A KEGG organism pathway
Organism: Pieris napi (green-veined white) (Eukaryotes > Animals > Insects > Lepidoptera) (part 1 of 2)
Genes are placed on KEGG's reference pathway by orthology. The organism may not use every step.

Reaction sequence 1:
(1) Dimethylallyl diphosphate + Isopentenyl diphosphate <=> Geranyl diphosphate. Dimethylallyl diphosphate + Isopentenyl diphosphate <=> Diphosphate + Geranyl diphosphate (R01658, EC 2.5.1.1). Catalysed by farnesyl diphosphate synthase: Fps (125060881), 125060889; geranylgeranyl diphosphate synthase, type III: 125050648, qm (125063405), 125063622.
(2) Geranyl diphosphate + Isopentenyl diphosphate <=> trans,trans-Farnesyl diphosphate. Geranyl diphosphate + Isopentenyl diphosphate <=> Diphosphate + trans,trans-Farnesyl diphosphate (R02003, EC 2.5.1.10). Catalysed by farnesyl diphosphate synthase: Fps, 125060889; geranylgeranyl diphosphate synthase, type III: 125050648, qm, 125063622.
(3) trans,trans-Farnesyl diphosphate + Isopentenyl diphosphate <=> Geranylgeranyl diphosphate. trans,trans-Farnesyl diphosphate + Isopentenyl diphosphate <=> Diphosphate + Geranylgeranyl diphosphate (R02061, EC 2.5.1.29). Catalysed by geranylgeranyl diphosphate synthase, type III: 125050648, qm, 125063622.

Reaction sequence 2 (genes listed for only part of it):
(1) D-Ribulose 1,5-bisphosphate <=> 2-Phosphoglycolate + 3-Phospho-D-glycerate. Reaction R03140. No gene is listed for this step.
(2) 2-Phosphoglycolate <=> Glycolate. 2-Phosphoglycolate + H2O <=> Glycolate + Orthophosphate (R01334, EC 3.1.3.18). Catalysed by phosphoglycolate phosphatase: 125049405.
(3) Glycolate + Oxygen <=> Glyoxylate + Hydrogen peroxide (R00475, EC 1.1.3.15). Catalysed by (S)-2-hydroxy-acid oxidase: Hao (125061872).
(4) Hydrogen peroxide <=> Oxygen. 2 Hydrogen peroxide <=> Oxygen + 2 H2O (R00009, EC 1.11.1.6). Catalysed by catalase: 125060335, 125060354, 125060500, Cat (125062304).
(5) From the product of step 3: Glyoxylate + L-Glutamate <=> 2-Oxoglutarate + Glycine. Glycine + 2-Oxoglutarate <=> Glyoxylate + L-Glutamate (R00372, EC 2.6.1.44). Catalysed by alanine-glyoxylate transaminase / (R)-3-amino-2-methylpropionate-pyruvate transaminase: 125057570; alanine-glyoxylate transaminase / serine-glyoxylate transaminase / serine-pyruvate transaminase: Agxt (125053944).
Alternative to step 5: Glyoxylate => Glycine. L-Alanine + Glyoxylate <=> Pyruvate + Glycine (R00369, EC 2.6.1.44). Catalysed by alanine-glyoxylate transaminase / (R)-3-amino-2-methylpropionate-pyruvate transaminase: 125057570; alanine-glyoxylate transaminase / serine-glyoxylate transaminase / serine-pyruvate transaminase: Agxt.
(6) Glycine <=> L-Serine. 5,10-Methylenetetrahydrofolate + Glycine + H2O <=> Tetrahydrofolate + L-Serine (R00945, EC 2.1.2.1). Catalysed by glycine hydroxymethyltransferase: Shmt (125049717).
(7) L-Serine + Glyoxylate <=> Hydroxypyruvate + Glycine (R00588, EC 2.6.1.45). Catalysed by alanine-glyoxylate transaminase / serine-glyoxylate transaminase / serine-pyruvate transaminase: Agxt.
(8) Hydroxypyruvate <=> D-Glycerate. D-Glycerate + NAD+ <=> Hydroxypyruvate + NADH + H+ (R01388, EC 1.1.1.81). Catalysed by glyoxylate/hydroxypyruvate reductase: 125060983. Alternatively: D-Glycerate + NADP+ <=> Hydroxypyruvate + NADPH + H+ (R01392, EC 1.1.1.79, 1.1.1.81). Catalysed by glyoxylate/hydroxypyruvate reductase: 125060983.
(9) D-Glycerate <=> 3-Phospho-D-glycerate. Reaction R01514. No gene is listed for this step.
(10) From the product of step 7: Glycine <=> Ammonia. Glycine + Tetrahydrofolate + NAD+ <=> 5,10-Methylenetetrahydrofolate + Ammonia + CO2 + NADH + H+ (R01221, EC 1.4.1.27). Catalysed by glycine cleavage system P protein (glycine dehydrogenase): 125056286; dihydrolipoyl dehydrogenase: DLDH (125051057); glycine cleavage system T protein (aminomethyltransferase): 125053707; glycine cleavage system H protein: ppl (125049185), 125062460.

Reaction sequence 3 (genes listed for only part of it):
(1) L-Glutamate <=> L-Glutamyl-tRNA(Glu). tRNA(Glu) + L-Glutamate + ATP <=> L-Glutamyl-tRNA(Glu) + Diphosphate + AMP (R05578, EC 6.1.1.17). Catalysed by glutamyl-tRNA synthetase: GluRS-m (125050865); bifunctional glutamyl/prolyl-tRNA synthetase: GluProRS (125060756).
(2) L-Glutamyl-tRNA(Glu) <=> (S)-4-Amino-5-oxopentanoate. Reaction R04109. No gene is listed for this step.
(3) (S)-4-Amino-5-oxopentanoate <=> 5-Aminolevulinate. Reaction R02272. No gene is listed for this step.
(4) 5-Aminolevulinate <=> Porphobilinogen. 2 5-Aminolevulinate <=> Porphobilinogen + 2 H2O (R00036, EC 4.2.1.24). Catalysed by porphobilinogen synthase: 125063447.
(5) Porphobilinogen <=> Hydroxymethylbilane. 4 Porphobilinogen + H2O <=> Hydroxymethylbilane + 4 Ammonia (R00084, EC 2.5.1.61). Catalysed by hydroxymethylbilane synthase: l(3)02640 (125052528).
(6) Hydroxymethylbilane <=> Uroporphyrinogen III. Reaction R03165. No gene is listed for this step.
(7) Uroporphyrinogen III <=> Coproporphyrinogen III. Uroporphyrinogen III <=> Coproporphyrinogen III + 4 CO2 (R03197, EC 4.1.1.37). Catalysed by uroporphyrinogen decarboxylase: Urod (125061552).
(8) Coproporphyrinogen III <=> Protoporphyrinogen IX. Coproporphyrinogen III + Oxygen <=> Protoporphyrinogen IX + 2 CO2 + 2 H2O (R03220, EC 1.3.3.3). Catalysed by coproporphyrinogen III oxidase: Coprox (125052170).
(9) Protoporphyrinogen IX <=> Protoporphyrin. Protoporphyrinogen IX + 3 Oxygen <=> Protoporphyrin + 3 Hydrogen peroxide (R03222, EC 1.3.3.4). Catalysed by protoporphyrinogen/coproporphyrinogen III oxidase: Ppox (125063184).
(10) Protoporphyrin <=> Heme. Protoporphyrin + Fe2+ <=> Heme + 2 H+ (R00310, EC 4.98.1.1). Catalysed by protoporphyrin/coproporphyrin ferrochelatase: FeCH (125061293).

Reaction sequence 4 (genes listed for only part of it):
(1) Acetyl-CoA <=> Acetoacetyl-CoA. 2 Acetyl-CoA <=> CoA + Acetoacetyl-CoA (R00238, EC 2.3.1.16, 2.3.1.9). Catalysed by acetyl-CoA C-acetyltransferase: 125053751, Acat1 (125058959); acetyl-CoA acyltransferase 2: 125057069, yip2 (125057070), 125057410; acetyl-CoA acyltransferase: Mtpbeta (125050655).
(2) Acetoacetyl-CoA + Acetyl-CoA <=> (S)-3-Hydroxy-3-methylglutaryl-CoA. (S)-3-Hydroxy-3-methylglutaryl-CoA + CoA <=> Acetyl-CoA + H2O + Acetoacetyl-CoA (R01978, EC 2.3.3.10). Catalysed by hydroxymethylglutaryl-CoA synthase: Hmg-s (125051901).
(3) (S)-3-Hydroxy-3-methylglutaryl-CoA <=> (R)-Mevalonate. (R)-Mevalonate + CoA + 2 NADP+ <=> (S)-3-Hydroxy-3-methylglutaryl-CoA + 2 NADPH + 2 H+ (R02082, EC 1.1.1.34). Catalysed by hydroxymethylglutaryl-CoA reductase (NADPH): Hmgcr (125055077).
(4) (R)-Mevalonate <=> (R)-5-Phosphomevalonate. Reaction R02245. No gene is listed for this step.
(5) (R)-5-Phosphomevalonate <=> (R)-5-Diphosphomevalonate. ATP + (R)-5-Phosphomevalonate <=> ADP + (R)-5-Diphosphomevalonate (R03245, EC 2.7.4.2). Catalysed by phosphomevalonate kinase: Mpk (125050107).
(6) (R)-5-Diphosphomevalonate <=> Isopentenyl diphosphate. ATP + (R)-5-Diphosphomevalonate <=> ADP + Orthophosphate + Isopentenyl diphosphate + CO2 (R01121, EC 4.1.1.33). Catalysed by diphosphomevalonate decarboxylase: Mvd (125060660).
(7) Isopentenyl diphosphate <=> Dimethylallyl diphosphate (R01123, EC 5.3.3.2). Catalysed by isopentenyl-diphosphate Delta-isomerase: Idi (125054686).

Reaction sequence 5 (genes listed for only part of it):
(1) Acetyl-CoA + Oxaloacetate <=> Citrate. Citrate + CoA <=> Acetyl-CoA + H2O + Oxaloacetate (R00351, EC 2.3.3.1). Catalysed by citrate synthase: kdn (125062315).
(2) Citrate <=> cis-Aconitate. Citrate <=> cis-Aconitate + H2O (R01325, EC 4.2.1.3). Catalysed by aconitate hydratase: mAcon1 (125051340), 125061200.
(3) cis-Aconitate <=> Isocitrate. Isocitrate <=> cis-Aconitate + H2O (R01900, EC 4.2.1.3). Catalysed by aconitate hydratase: mAcon1, 125061200.
(4) Isocitrate <=> Glyoxylate. Reaction R00479. No gene is listed for this step.
(5) Acetyl-CoA + Glyoxylate => (S)-Malate. Reaction R00472 or R00473 then R10612. No gene is listed for this step.
(6) (S)-Malate <=> Oxaloacetate. (S)-Malate + NAD+ <=> Oxaloacetate + NADH + H+ (R00342, EC 1.1.1.37). Catalysed by malate dehydrogenase: Mdh1 (125055018); malate dehydrogenase: 125053888, Mdh2 (125057814), 125063612.

Reaction sequence 6 (genes listed for only part of it):
(1) Ammonia <=> L-Glutamine. ATP + L-Glutamate + Ammonia <=> ADP + Orthophosphate + L-Glutamine (R00253, EC 6.3.1.2). Catalysed by glutamine synthetase: 125054919, 125054920, 125056175, 125062493, 125062537.
(2) L-Glutamine <=> Carbamoyl phosphate. 2 ATP + L-Glutamine + HCO3- + H2O <=> 2 ADP + Orthophosphate + L-Glutamate + Carbamoyl phosphate (R00575, EC 6.3.5.5). Catalysed by carbamoyl-phosphate synthase / aspartate carbamoyltransferase / dihydroorotase: rudimentary (125053048).
(3) Carbamoyl phosphate <=> L-Citrulline. Reaction R01398. No gene is listed for this step.
(4) L-Citrulline <=> N-(L-Arginino)succinate. ATP + L-Citrulline + L-Aspartate <=> AMP + Diphosphate + N-(L-Arginino)succinate (R01954, EC 6.3.4.5). Catalysed by argininosuccinate synthase: Ass (125056098).
(5) N-(L-Arginino)succinate <=> L-Arginine. N-(L-Arginino)succinate <=> Fumarate + L-Arginine (R01086, EC 4.3.2.1). Catalysed by argininosuccinate lyase: Argl (125052843).
(6) L-Arginine <=> CO2 + Ammonia. Reaction R13308. No gene is listed for this step.

Further reactions:
Isofucosterol <=> beta-Sitosterol. Isofucosterol + NADPH + H+ <=> beta-Sitosterol + NADP+ (R07488, EC 1.3.1.-). Catalysed by Delta24-sterol reductase: 125057256, 125059300.
24-Methylenecholesterol <=> Campesterol. 24-Methylenecholesterol + NADPH + H+ <=> Campesterol + NADP+ (R07493, EC 1.3.1.-). Catalysed by Delta24-sterol reductase: 125057256, 125059300.
OPC8-CoA <=> trans-2-Enoyl-OPC8-CoA. OPC8-CoA + FAD <=> trans-2-Enoyl-OPC8-CoA + FADH2 (R07888, EC 1.3.3.6). Catalysed by acyl-CoA oxidase: 125054536, Acox3 (125054568), ACOX1 (125059492), 125059651, 125059797, 125059913.
OPC6-CoA <=> trans-2-Enoyl-OPC6-CoA. OPC6-CoA + FAD <=> trans-2-Enoyl-OPC6-CoA + FADH2 (R07892, EC 1.3.3.6). Catalysed by acyl-CoA oxidase: 125054536, Acox3, ACOX1, 125059651, 125059797, 125059913.
OPC4-CoA <=> trans-2-Enoyl-OPC4-CoA. OPC4-CoA + FAD <=> trans-2-Enoyl-OPC4-CoA + FADH2 (R07896, EC 1.3.3.6). Catalysed by acyl-CoA oxidase: 125054536, Acox3, ACOX1, 125059651, 125059797, 125059913.
4-Coumarate <=> p-Coumaroyl-CoA. ATP + 4-Coumarate + CoA <=> AMP + Diphosphate + p-Coumaroyl-CoA (R01616, EC 6.2.1.12). Catalysed by 4-coumarate--CoA ligase: 125058751.
3-Methyl-2-oxobutanoic acid <=> L-Valine. L-Valine + 2-Oxoglutarate <=> 3-Methyl-2-oxobutanoic acid + L-Glutamate (R01214, EC 2.6.1.42). Catalysed by branched-chain amino acid aminotransferase: Bcat (125061158).
(S)-3-Methyl-2-oxopentanoic acid <=> L-Isoleucine. L-Isoleucine + 2-Oxoglutarate <=> (S)-3-Methyl-2-oxopentanoic acid + L-Glutamate (R02199, EC 2.6.1.42). Catalysed by branched-chain amino acid aminotransferase: Bcat.
Riboflavin <=> FMN. ATP + Riboflavin <=> ADP + FMN (R00549, EC 2.7.1.26). Catalysed by riboflavin kinase: Rfk (125054127).
FMN <=> FAD. ATP + FMN <=> Diphosphate + FAD (R00161, EC 2.7.7.2). Catalysed by FAD synthetase: 125056538.
4-Hydroxybenzoate + all-trans-Polyprenyl diphosphate <=> 4-Hydroxy-3-polyprenylbenzoate. all-trans-Polyprenyl diphosphate + 4-Hydroxybenzoate <=> 4-Hydroxy-3-polyprenylbenzoate + Diphosphate (R05000, EC 2.5.1.39). Catalysed by 4-hydroxybenzoate polyprenyltransferase: Coq2 (125061629).
2-Methoxy-6-all-trans-polyprenyl-1,4-benzoquinol <=> 5-Methoxy-2-methyl-3-(all-trans-polyprenyl)benzene-1,4-diol. S-Adenosyl-L-methionine + 2-Methoxy-6-all-trans-polyprenyl-1,4-benzoquinol <=> S-Adenosyl-L-homocysteine + 5-Methoxy-2-methyl-3-(all-trans-polyprenyl)benzene-1,4-diol (R09737, EC 2.1.1.201). Catalysed by 2-methoxy-6-polyprenyl-1,4-benzoquinol methylase: Coq5 (125055598).
5-Methoxy-2-methyl-3-(all-trans-polyprenyl)benzene-1,4-diol <=> 3-Demethylubiquinol. 5-Methoxy-2-methyl-3-(all-trans-polyprenyl)benzene-1,4-diol + Reduced acceptor + Oxygen <=> 3-Demethylubiquinol + Acceptor + H2O (R12067, EC 1.14.99.60). Catalysed by 3-demethoxyubiquinol 3-hydroxylase: Coq7 (125060049).
D-Fructose 6-phosphate <=> D-Mannose 6-phosphate. D-Mannose 6-phosphate <=> D-Fructose 6-phosphate (R00772, EC 5.3.1.8). Catalysed by mannose-6-phosphate isomerase: Mpi (125049663).
D-Mannose 6-phosphate <=> D-Mannose 1-phosphate (R01818, EC 5.4.2.8). Catalysed by phosphomannomutase: Pmm2 (125057832).
D-Mannose 1-phosphate <=> GDP-mannose. GTP + D-Mannose 1-phosphate <=> Diphosphate + GDP-mannose (R00885, EC 2.7.7.13). Catalysed by mannose-1-phosphate guanylyltransferase: Gmppb (125053488), Gmppa (125059963).
Glycine <=> 5-Aminolevulinate. Succinyl-CoA + Glycine <=> 5-Aminolevulinate + CoA + CO2 (R00830, EC 2.3.1.37). Catalysed by 5-aminolevulinate synthase: Alas (125052868).
L-Methionine <=> S-Adenosyl-L-methionine. Orthophosphate + Diphosphate + S-Adenosyl-L-methionine <=> ATP + L-Methionine + H2O (R00177, EC 2.5.1.6). Catalysed by S-adenosylmethionine synthetase: Sam-S (125063278).
L-Tryptophan <=> Tryptamine. L-Tryptophan <=> Tryptamine + CO2 (R00685, EC 4.1.1.105, 4.1.1.28). Catalysed by aromatic-L-amino-acid/L-tryptophan decarboxylase: 125056464.
Amylose <=> Starch (R02110, EC 2.4.1.18). Catalysed by 1,4-alpha-glucan branching enzyme: AGBE (125060675).
L-Aspartate <=> beta-Alanine. L-Aspartate <=> beta-Alanine + CO2 (R00489, EC 4.1.1.11, 4.1.1.15). Catalysed by glutamate decarboxylase: Gad1 (125055189); sulfinoalanine decarboxylase / aspartate 1-decarboxylase: black (125049170), 125053829.
Phenylpyruvate <=> L-Phenylalanine. L-Phenylalanine + 2-Oxoglutarate <=> Phenylpyruvate + L-Glutamate (R00694, EC 2.6.1.1, 2.6.1.5). Catalysed by tyrosine aminotransferase: Tat (125056430); aspartate aminotransferase, cytoplasmic: Got1 (125051069); aspartate aminotransferase, mitochondrial: Got2 (125055714).
O-Acetyl-L-serine + Hydrogen sulfide <=> L-Cysteine. O-Acetyl-L-serine + Hydrogen sulfide <=> L-Cysteine + Acetate (R00897, EC 2.5.1.47). Catalysed by cysteine synthase: 125048764, 125048914, 125053639.
24-Methylenecholesterol <=> 24-epi-Campesterol. 24-Methylenecholesterol + NADPH + H+ <=> 24-epi-Campesterol + NADP+ (R11096, EC 1.3.1.-). Catalysed by Delta24-sterol reductase: 125057256, 125059300.
trans,trans-Farnesyl diphosphate <=> ditrans,polycis-Polyprenyl diphosphate. trans,trans-Farnesyl diphosphate + n Isopentenyl diphosphate <=> ditrans,polycis-Polyprenyl diphosphate + n Diphosphate (R05556, EC 2.5.1.87). Catalysed by ditrans,polycis-polyprenyl diphosphate synthase: Dhdds (125059223); dehydrodolichyl diphosphate syntase complex subunit NUS1: Tango14 (125052748).
trans,trans-Farnesyl diphosphate <=> all-trans-Decaprenyl diphosphate. trans,trans-Farnesyl diphosphate + 7 Isopentenyl diphosphate <=> all-trans-Decaprenyl diphosphate + 7 Diphosphate (R09249, EC 2.5.1.91). Catalysed by decaprenyl-diphosphate synthase subunit 1: qless (125052991); decaprenyl-diphosphate synthase subunit 2: 125054597, 125054942, 125055408, Pdss2 (125060423).
trans,trans-Farnesyl diphosphate <=> S-Farnesyl protein. trans,trans-Farnesyl diphosphate + Protein-cysteine <=> S-Farnesyl protein + Diphosphate (R09844, EC 2.5.1.58). Catalysed by protein farnesyltransferase subunit beta: Fntb (125062108); protein farnesyltransferase/geranylgeranyltransferase type-1 subunit alpha: Fnta (125061801).
S-Farnesyl protein <=> Protein C-terminal S-farnesyl-L-cysteine. S-Farnesyl protein + H2O <=> Protein C-terminal S-farnesyl-L-cysteine + Peptide (R09845, EC 3.4.24.84). Catalysed by STE24 endopeptidase: 125063032; intramembrane prenyl-peptidase: Sras (125054585).
Protein C-terminal S-farnesyl-L-cysteine <=> Protein C-terminal S-farnesyl-L-cysteine methyl ester. S-Adenosyl-L-methionine + Protein C-terminal S-farnesyl-L-cysteine <=> S-Adenosyl-L-homocysteine + Protein C-terminal S-farnesyl-L-cysteine methyl ester (R04496, EC 2.1.1.100). Catalysed by protein-S-isoprenylcysteine O-methyltransferase: ste14 (125048657).
Zymosterol <=> 5alpha-Cholest-8-en-3beta-ol. Zymosterol + NADPH + H+ <=> 5alpha-Cholest-8-en-3beta-ol + NADP+ (R07498, EC 1.3.1.72). Catalysed by Delta24-sterol reductase: 125057256, 125059300.
Acyl-carrier protein + Malonyl-CoA <=> Malonyl-[acyl-carrier protein]. Malonyl-CoA + Acyl-carrier protein <=> CoA + Malonyl-[acyl-carrier protein] (R01626, EC 2.3.1.39). Catalysed by [acyl-carrier-protein] S-malonyltransferase: beg (125059558).
Acetyl-CoA + Oxaloacetate <=> Citrate. ATP + Citrate + CoA <=> ADP + Orthophosphate + Acetyl-CoA + Oxaloacetate (R00352, EC 2.3.3.8). Catalysed by ATP citrate (pro-S)-lyase: ATPCL (125058290).
Acetyl-CoA <=> Malonyl-CoA. ATP + Acetyl-CoA + HCO3- <=> ADP + Orthophosphate + Malonyl-CoA (R00742, EC 6.4.1.2). Catalysed by acetyl-CoA carboxylase / biotin carboxylase 1: ACC (125055219).
Acetaldehyde <=> Acetate. Acetaldehyde + NAD+ + H2O <=> Acetate + NADH + H+ (R00710, EC 1.2.1.3). Catalysed by aldehyde dehydrogenase (NAD+): 125050089, 125050090, 125055455, 125055482, 125055484; aldehyde dehydrogenase family 7 member A1: Aldh7A1 (125054353).
Acetate <=> Acetyl-CoA. ATP + Acetate + CoA <=> AMP + Diphosphate + Acetyl-CoA (R00235, EC 6.2.1.1). Catalysed by acetyl-CoA synthetase: AcCoAS (125062446).
Propanoyl-CoA + Acetyl-CoA <=> 2-Methylacetoacetyl-CoA. Propanoyl-CoA + Acetyl-CoA <=> CoA + 2-Methylacetoacetyl-CoA (R00927, EC 2.3.1.16). Catalysed by acetyl-CoA acyltransferase 2: 125057069, yip2, 125057410; acetyl-CoA acyltransferase: Mtpbeta.
trans-Cinnamate <=> Cinnamoyl-CoA. ATP + trans-Cinnamate + CoA <=> AMP + Diphosphate + Cinnamoyl-CoA (R02255, EC 6.2.1.12). Catalysed by 4-coumarate--CoA ligase: 125058751.
Acetaldehyde <=> Acetate. Acetaldehyde + NADP+ + H2O <=> Acetate + NADPH + H+ (R00711, EC 1.2.1.5). Catalysed by aldehyde dehydrogenase (NAD(P)+): Aldh-III (125055621).
Very-long-chain acyl-CoA + Malonyl-CoA <=> Very-long-chain 3-oxoacyl-CoA. Very-long-chain acyl-CoA + Malonyl-CoA <=> Very-long-chain 3-oxoacyl-CoA + CO2 + CoA (R10825, EC 2.3.1.199). Catalysed by elongation of very long chain fatty acids protein 6: Baldspot (125060511); elongation of very long chain fatty acids protein 4: 125059415; elongation of very long chain fatty acids protein 7: Elovl7 (125050984), 125051372, sit (125056553), 125056757, 125056820.
Malonyl-CoA <=> Dodecanoyl-[acyl-carrier protein]. Malonyl-CoA + Acetyl-CoA <=> Dodecanoyl-[acyl-carrier protein] (R11671). Catalysed by [acyl-carrier-protein] S-malonyltransferase: beg.
4-Hydroxybenzoate + all-trans-Nonaprenyl diphosphate <=> 3-Nonaprenyl-4-hydroxybenzoate. all-trans-Nonaprenyl diphosphate + 4-Hydroxybenzoate <=> Diphosphate + 3-Nonaprenyl-4-hydroxybenzoate (R07273, EC 2.5.1.39). Catalysed by 4-hydroxybenzoate polyprenyltransferase: Coq2.
L-Aspartate <=> Oxaloacetate. L-Aspartate + 2-Oxoglutarate <=> Oxaloacetate + L-Glutamate (R00355, EC 2.6.1.1). Catalysed by aspartate aminotransferase, cytoplasmic: Got1; aspartate aminotransferase, mitochondrial: Got2.
Pyruvate <=> Phosphoenolpyruvate. ATP + Pyruvate <=> ADP + Phosphoenolpyruvate (R00200, EC 2.7.1.40). Catalysed by pyruvate kinase: 125048494, 125053201.
Pyruvate <=> Acetyl-CoA. Pyruvate + CoA + NAD+ <=> Acetyl-CoA + CO2 + NADH + H+ (R00209, EC 1.2.1.104). Catalysed by pyruvate dehydrogenase E1 component subunit alpha: L(b002) (125051939); pyruvate dehydrogenase E1 component subunit beta: Pdhb (125057937); dihydrolipoyl dehydrogenase: DLDH; pyruvate dehydrogenase E2 component (dihydrolipoyllysine-residue acetyltransferase): muc (125063129).
Oxaloacetate <=> Phosphoenolpyruvate. GTP + Oxaloacetate <=> GDP + Phosphoenolpyruvate + CO2 (R00431, EC 4.1.1.32). Catalysed by phosphoenolpyruvate carboxykinase (GTP): 125050561.
Oxaloacetate <=> Phosphoenolpyruvate. ITP + Oxaloacetate <=> IDP + Phosphoenolpyruvate + CO2 (R00726, EC 4.1.1.32). Catalysed by phosphoenolpyruvate carboxykinase (GTP): 125050561.
Caffeate <=> Caffeoyl-CoA. ATP + Caffeate + CoA <=> AMP + Diphosphate + Caffeoyl-CoA (R01943, EC 6.2.1.12). Catalysed by 4-coumarate--CoA ligase: 125058751.
Ferulate <=> Feruloyl-CoA. ATP + Ferulate + CoA <=> AMP + Diphosphate + Feruloyl-CoA (R02194, EC 6.2.1.12). Catalysed by 4-coumarate--CoA ligase: 125058751.
Sinapyl alcohol <=> Syringyl lignin (R03919, EC 1.11.1.7). Catalysed by peroxiredoxin 6: Prx6a (125062253).
Sinapate <=> Sinapoyl-CoA. ATP + Sinapate + CoA <=> AMP + Diphosphate + Sinapoyl-CoA (R02221, EC 6.2.1.12). Catalysed by 4-coumarate--CoA ligase: 125058751.
5-Hydroxyferulic acid <=> 5-Hydroxyferuloyl-CoA. 5-Hydroxyferulic acid + CoA + ATP <=> 5-Hydroxyferuloyl-CoA + AMP + Diphosphate (R06583, EC 6.2.1.12). Catalysed by 4-coumarate--CoA ligase: 125058751.
3,4-Dihydroxy-L-phenylalanine <=> Dopamine. 3,4-Dihydroxy-L-phenylalanine <=> Dopamine + CO2 (R02080, EC 4.1.1.28). Catalysed by aromatic-L-amino-acid/L-tryptophan decarboxylase: 125056464.
L-Tyrosine <=> 3,4-Dihydroxy-L-phenylalanine. L-Tyrosine + Oxygen <=> 3,4-Dihydroxy-L-phenylalanine + H2O (R00731, EC 1.14.18.1). Catalysed by tyrosinase: PPO1 (125060210).
L-Tyrosine <=> 3-(4-Hydroxyphenyl)pyruvate. L-Tyrosine + 2-Oxoglutarate <=> 3-(4-Hydroxyphenyl)pyruvate + L-Glutamate (R00734, EC 2.6.1.1, 2.6.1.5). Catalysed by tyrosine aminotransferase: Tat; aspartate aminotransferase, cytoplasmic: Got1; aspartate aminotransferase, mitochondrial: Got2.
L-Tyrosine <=> Tyramine. L-Tyrosine <=> Tyramine + CO2 (R00736, EC 4.1.1.28). Catalysed by aromatic-L-amino-acid/L-tryptophan decarboxylase: 125056464.
Tyramine <=> Dopamine. Tyramine + Oxygen + NADH + H+ <=> Dopamine + NAD+ + H2O (R02383, EC 1.14.18.1). Catalysed by tyrosinase: PPO1.
L-Tyrosine <=> 3,4-Dihydroxy-L-phenylalanine. L-Tyrosine + Tetrahydrobiopterin + Oxygen <=> 3,4-Dihydroxy-L-phenylalanine + 4a-Hydroxytetrahydrobiopterin (R07212, EC 1.14.16.2). Catalysed by tyrosine 3-monooxygenase: ple (125062417).
Coniferyl alcohol <=> Guaiacyl lignin (R02596, EC 1.11.1.7). Catalysed by peroxiredoxin 6: Prx6a.
4-Coumaryl alcohol <=> p-Hydroxyphenyl lignin (R04007, EC 1.11.1.7). Catalysed by peroxiredoxin 6: Prx6a.
Dimethylallyl diphosphate <=> tRNA containing 6-isopentenyladenosine. Dimethylallyl diphosphate + tRNA adenine <=> Diphosphate + tRNA containing 6-isopentenyladenosine (R01122, EC 2.5.1.75). Catalysed by tRNA dimethylallyltransferase: 125048576.
Menaquinol <=> 2,3-Epoxymenaquinone. 2,3-Epoxymenaquinone + Gla protein + H2O <=> Menaquinol + Gla protein precursor + CO2 + Oxygen (R09991, EC 4.1.1.90). Catalysed by vitamin K-dependent gamma-carboxylase: 125060538.
Menaquinone <=> 2,3-Epoxymenaquinone. 2,3-Epoxymenaquinone + Dithiothreitol <=> Menaquinone + Oxidized dithiothreitol + H2O (R09992, EC 1.17.4.4). Catalysed by vitamin-K-epoxide reductase (warfarin-sensitive): Vkor (125048649).
Phylloquinone <=> Vitamin K1 epoxide. Phylloquinone + Oxidized dithiothreitol + H2O <=> Vitamin K1 epoxide + Dithiothreitol (R03511, EC 1.17.4.4). Catalysed by vitamin-K-epoxide reductase (warfarin-sensitive): Vkor.
Phylloquinol <=> Vitamin K1 epoxide. Gla protein + Vitamin K1 epoxide + H2O <=> Gla protein precursor + Phylloquinol + CO2 + Oxygen (R05144, EC 4.1.1.90). Catalysed by vitamin K-dependent gamma-carboxylase: 125060538.
L-Histidine <=> Histamine. L-Histidine <=> Histamine + CO2 (R01167, EC 4.1.1.22). Catalysed by histidine decarboxylase: Hdc (125055184).
L-Glutamate <=> 2-Oxoglutarate. 2 L-Glutamate + NAD+ <=> L-Glutamine + 2-Oxoglutarate + NADH + H+ (R00093, EC 1.4.1.14). Catalysed by glutamate synthase (NADH): Gogat (125060109).
2-Oxoglutarate <=> Succinyl-CoA. 2-Oxoglutarate + CoA + NAD+ <=> Succinyl-CoA + CO2 + NADH + H+ (R08549, EC 1.2.1.105). Catalysed by 2-oxoglutarate dehydrogenase E1 component: 125049385, Nc73EF (125055678); dihydrolipoyl dehydrogenase: DLDH; 2-oxoglutarate dehydrogenase E2 component (dihydrolipoamide succinyltransferase): 125058106, 125058322.
L-Glutamate <=> L-Glutamyl 5-phosphate. ATP + L-Glutamate <=> ADP + L-Glutamyl 5-phosphate (R00239, EC 2.7.2.11). Catalysed by delta-1-pyrroline-5-carboxylate synthetase: P5CS (125061093).
Uroporphyrinogen I <=> Coproporphyrinogen I. Uroporphyrinogen I <=> Coproporphyrinogen I + 4 CO2 (R04972, EC 4.1.1.37). Catalysed by uroporphyrinogen decarboxylase: Urod.
Coproporphyrinogen III <=> Coproporphyrin III. Coproporphyrinogen III + 3 Oxygen <=> Coproporphyrin III + 3 Hydrogen peroxide (R04178, EC 1.3.3.15). Catalysed by protoporphyrinogen/coproporphyrinogen III oxidase: Ppox.
Heme <=> Biliverdin. Heme + 3 [Reduced NADPH---hemoprotein reductase] + 3 Oxygen <=> Biliverdin + CO + Fe2+ + 3 [Oxidized NADPH---hemoprotein reductase] + 3 H2O (R00311, EC 1.14.14.18). Catalysed by heme oxygenase 2: Ho (125053231).
Heme <=> Heme O. Heme + H2O + trans,trans-Farnesyl diphosphate <=> Heme O + Diphosphate (R07411, EC 2.5.1.141). Catalysed by heme o synthase: Cox10 (125049503).
Heme O <=> Heme A. Heme O + H2O + 2 Acceptor <=> Heme A + 2 Reduced acceptor (R07412, EC 1.17.99.9). Catalysed by heme a synthase: 125062156.
3-Phospho-D-glycerate <=> 3-Phospho-D-glyceroyl phosphate. ATP + 3-Phospho-D-glycerate <=> ADP + 3-Phospho-D-glyceroyl phosphate (R01512, EC 2.7.2.3). Catalysed by phosphoglycerate kinase: Pgk (125055821).
3-Phospho-D-glycerate <=> 3-Phosphonooxypyruvate. 3-Phospho-D-glycerate + NAD+ <=> 3-Phosphonooxypyruvate + NADH + H+ (R01513, EC 1.1.1.95). Catalysed by D-3-phosphoglycerate dehydrogenase / 2-oxoglutarate reductase: 125062248.
L-Serine <=> Pyruvate. L-Serine <=> Pyruvate + Ammonia (R00220, EC 4.3.1.19). Catalysed by threonine dehydratase: 125054418, 125054424, 125054426, 125054428, 125054429.
L-Serine <=> O-Phospho-L-serine. O-Phospho-L-serine + H2O <=> L-Serine + Orthophosphate (R00582, EC 3.1.3.3). Catalysed by phosphoserine phosphatase: aay (125048847).
O-Phospho-L-serine <=> 3-Phosphonooxypyruvate. O-Phospho-L-serine + 2-Oxoglutarate <=> 3-Phosphonooxypyruvate + L-Glutamate (R04173, EC 2.6.1.52). Catalysed by phosphoserine aminotransferase: Psat1 (125052910).
L-Serine <=> L-Cysteine. L-Serine + Hydrogen sulfide <=> L-Cysteine + H2O (R00891, EC 4.2.1.22). Catalysed by cystathionine beta-synthase: 125048865, 125048874.
L-Serine <=> L-Cystathionine. L-Serine + L-Homocysteine <=> L-Cystathionine + H2O (R01290, EC 4.2.1.22). Catalysed by cystathionine beta-synthase: 125048865, 125048874.
L-Cystathionine <=> L-Cysteine. L-Cystathionine + H2O <=> L-Cysteine + Ammonia + 2-Oxobutanoate (R01001, EC 4.4.1.1). Catalysed by cystathionine gamma-lyase: Cth (125050281).
L-Cystathionine <=> L-Homocysteine. L-Cystathionine + H2O <=> L-Homocysteine + Ammonia + Pyruvate (R01286, EC 4.4.1.13). Catalysed by kynurenine---oxoglutarate transaminase / cysteine-S-conjugate beta-lyase / glutamine---phenylpyruvate transaminase: Kyat (125063217).
2-Oxo-5-methylthiopentanoic acid <=> Homomethionine. 2-Oxo-5-methylthiopentanoic acid + L-Amino acid <=> Homomethionine + 2-Oxo acid (R08622, EC 2.6.1.-). Catalysed by branched-chain amino acid aminotransferase: Bcat.
L-Homocysteine <=> L-Methionine. S-Methyl-L-methionine + L-Homocysteine <=> 2 L-Methionine (R11063, EC 2.1.1.10). Catalysed by homocysteine S-methyltransferase: 125056960, 125063457.
D-Glycerate <=> 2-Phospho-D-glycerate. D-Glycerate + ATP <=> 2-Phospho-D-glycerate + ADP (R08572, EC 2.7.1.165). Catalysed by glycerate 2-kinase: 125054513.
2-Phospho-D-glycerate <=> Phosphoenolpyruvate. 2-Phospho-D-glycerate <=> Phosphoenolpyruvate + H2O (R00658, EC 4.2.1.11). Catalysed by enolase 1/2/3: Eno (125048542), 125062246.
2-Phospho-D-glycerate <=> 3-Phospho-D-glycerate (R01518, EC 5.4.2.11). Catalysed by 2,3-bisphosphoglycerate-dependent phosphoglycerate mutase: Pglym (125054033).
Ammonia <=> L-Glutamine. L-Glutamine + H2O <=> L-Glutamate + Ammonia (R00256, EC 3.5.1.2, 6.3.5.5). Catalysed by glutaminase: GLS (125052794); carbamoyl-phosphate synthase / aspartate carbamoyltransferase / dihydroorotase: rudimentary.
L-Proline <=> (S)-1-Pyrroline-5-carboxylate. L-Proline + NAD+ <=> (S)-1-Pyrroline-5-carboxylate + NADH + H+ (R01248, EC 1.5.1.2). Catalysed by pyrroline-5-carboxylate reductase: P5cr-2 (125057196), P5cr (125060369).
L-Proline <=> (S)-1-Pyrroline-5-carboxylate. L-Proline + NADP+ <=> (S)-1-Pyrroline-5-carboxylate + NADPH + H+ (R01251, EC 1.5.1.2). Catalysed by pyrroline-5-carboxylate reductase: P5cr-2, P5cr.
L-Proline <=> (S)-1-Pyrroline-5-carboxylate. L-Proline + Quinone <=> (S)-1-Pyrroline-5-carboxylate + Hydroquinone (R01253, EC 1.5.5.2). Catalysed by proline dehydrogenase: slgA (125053553).
ATP + Glycerol <=> ADP + sn-Glycerol 3-phosphate (R00847, EC 2.7.1.30). Catalysed by glycerol kinase: Gk2 (125052739), Gk-2 (125052812), Gk1 (125062393).
ADP <=> ATP. ATP + H2O <=> ADP + Orthophosphate (R00086, EC 3.6.1.15). Catalysed by nucleoside-triphosphatase: 125057845.
Links 1-Acylglycerol and Glycerol. 1-Acylglycerol + H2O <=> Glycerol + Fatty acid (R01351, EC 3.1.1.23). Catalysed by abhydrolase domain-containing protein 16A: 125062485.
Links Glycerol and D-Glyceraldehyde. Glycerol + NAD+ <=> D-Glyceraldehyde + NADH + H+ (R01036, EC 1.1.1.21). Catalysed by aldehyde reductase: 125058425, 125058551.
Links D-Glyceraldehyde and D-Glycerate. D-Glyceraldehyde + NAD+ + H2O <=> D-Glycerate + NADH + H+ (R01752, EC 1.2.1.3). Catalysed by aldehyde dehydrogenase (NAD+): 125050089, 125050090, 125055455, 125055482, 125055484; aldehyde dehydrogenase family 7 member A1: Aldh7A1.
Links Triacylglycerol and 1,2-Diacyl-sn-glycerol. Triacylglycerol + H2O <=> 1,2-Diacyl-sn-glycerol + Fatty acid (R02250, EC 3.1.1.3). Catalysed by pancreatic triacylglycerol lipase: 125050935, 125055804.
1,2-Diacyl-sn-glycerol <=> Phosphatidate. Phosphatidate + H2O <=> 1,2-Diacyl-sn-glycerol + Orthophosphate (R02239, EC 3.1.3.4). Catalysed by phospholipid phosphatase: 125050372, 125050381, 125054725, 125057350; phosphatidate phosphatase LPIN: Lpin (125055116); diacylglycerol diphosphate phosphatase / phosphatidate phosphatase: Alg10 (125058774).
Phosphatidylserine <=> Phosphatidylethanolamine. Phosphatidylserine <=> Phosphatidylethanolamine + CO2 (R02055, EC 4.1.1.65). Catalysed by phosphatidylserine decarboxylase: Pisd (125061376).
Phosphatidylethanolamine <=> Phosphatidate. Phosphatidylethanolamine + H2O <=> Ethanolamine + Phosphatidate (R02051, EC 3.1.4.4). Catalysed by phospholipase D1/2: Pld (125059250); phospholipase D3/4: 125061076.
Phosphatidate <=> CDP-diacylglycerol. CTP + Phosphatidate <=> Diphosphate + CDP-diacylglycerol (R01799, EC 2.7.7.41). Catalysed by phosphatidate cytidylyltransferase: Cds (125060430).
Phosphatidylcholine <=> Phosphatidate. Phosphatidylcholine + H2O <=> Phosphatidate + Choline (R01310, EC 3.1.4.4). Catalysed by phospholipase D1/2: Pld; phospholipase D3/4: 125061076.
Phosphatidate <=> 1-Acyl-sn-glycerol 3-phosphate. Phosphatidate + CoA <=> 1-Acyl-sn-glycerol 3-phosphate + Acyl-CoA (R02241, EC 2.3.1.51). Catalysed by lysophosphatidate acyltransferase: Agpat1 (125055695), 125056293; lysophospholipid acyltransferase 1/2: oys (125057266); lysophosphatidic acid acyltransferase / lysophosphatidylinositol acyltransferase: 125050793.

Name of this pathway: Biosynthesis of secondary metabolites - Pieris napi (green-veined white)
KEGG pathway pnap01110
Class: Pathway map
